A KEGG organism pathway
Organism: Xenopus laevis (African clawed frog) (Eukaryotes > Animals > Amphibians > Anura)
The steps and any description are KEGG's general ones. This genome's genes are matched to them by orthology.

Reactions:
Sulfate => Adenylyl sulfate. ATP + Sulfate <=> Diphosphate + Adenylyl sulfate (R00529, EC 2.7.7.4). Catalysed by 3'-phosphoadenosine 5'-phosphosulfate synthase: papss2.L (108695716), papss2.S (398910), papss1.L (735160).
Adenylyl sulfate => 3'-Phosphoadenylyl sulfate. ATP + Adenylyl sulfate <=> ADP + 3'-Phosphoadenylyl sulfate (R00509, EC 2.7.1.25). Catalysed by 3'-phosphoadenosine 5'-phosphosulfate synthase: papss2.L, papss2.S, papss1.L.

Name of this pathway: Sulfur cycle - Xenopus laevis (African clawed frog)
KEGG pathway xla01320
Class: Pathway map

Sulfur is one of the six most common chemical elements CHNOPS that constitute living organisms. This map shows a biogeochemical cycle of sulfur compounds and how different microorganisms are responsible for chemical transformations under different environments including atmospheric, hydrospheric and lithospheric environments. Details of chemical reactions and responsible enzymes are shown in map00920 for Sulfur metabolism. Here chemical transformations are represented by KEGG modules, including sulfur reduction from elemental sulfur to hydrogen sulfide by sulfur-reducing bacteria and archaea, sulfide oxidation from hydrogen sulfide to elemental sulfur by sulfur-oxidizing phototrophs, sulfur oxidataion from thiosulfate to sulfate by sulfur-oxidizing chemotrophs, dissimilatory sulfate reduction by sulfate-reducing bacteria and archaea, and assimilatory sulfate reduction by both prokaryotes and eukaryotes excluding animals.
